Organism: Escherichia coli
Category: Metabolite Pathway / Metabolic
Propagated by homology from SMP0650336

Description:
The biosynthesis of ursocholic acid, a secondary bile acid, is closely associated with the enzymatic activities encoded by the hdh operon in Clostridium absonum. This operon includes two contiguous genes: hdhA, encoding the 7α-hydroxysteroid dehydrogenase (7α-HSDH), and hdhB, coding for the 7β-hydroxysteroid dehydrogenase (7β-HSDH). The process begins with the enzyme 7α-HSDH, which catalyzes the oxidation of cholic acid (CA) at the 7α-hydroxy position, converting it into a 7-keto intermediate. Subsequently, the 7β-HSDH reduces this keto intermediate, but in a stereoselective manner that introduces a 7β-hydroxy group, resulting in the formation of ursocholic acid. The operon appears to be co-regulated, facilitating a coordinated response to bile acids, with promoter and regulatory sequences identified upstream of hdhA and hdhB. The biosynthetic pathway mediated by this operon exemplifies a stereospecific transformation that alters the aromatic configuration of bile acids, enabling bacteria like C. absonum to produce functionally diverse secondary bile acids such as ursocholic acid, which play pivotal roles in host-microbiome interactions and possess potential therapeutic properties.

Pathway: 3α,5α,7β,10α,23α,28α-hexahydroxy-Isolithocholate secondary bile acid biosynthesis (hdh operon) (SMP0690089)